Cofactor and Prosthetic Group Biosynthesis in an organism or community that the file does not name
Subsystem of model_1 (rafaefarrukh/BSc_Thesis), a genome-scale metabolic model of an organism or community that the file does not name. It holds 89 reactions and 108 genes.
The model file names no subsystems; reactions are grouped by the subsystem or pathway that their identifiers have in BiGG, VMH, KEGG or MetaCyc, so a group may be only a fragment of its pathway.

reaction | equation | compartment | EC | gene rule | PMID
Acyl-carrier protein synthase | Apoprotein + CoA => Acyl carrier protein + H+ + Adenosine 3',5'-bisphosphate | cytosol | 2.7.8.7 | BHNFPM_00334 | -
4-amino-4-deoxychorismate synthase | Chorismate + L-Glutamine => 4-amino-4-deoxychorismate + L-Glutamate | cytosol | 2.6.1.85 | BHNFPM_00102 or (BHNFPM_00103 and BHNFPM_02551) | -
4-aminobenzoate synthase | 4-amino-4-deoxychorismate => 4-Aminobenzoate + H+ + Pyruvate | cytosol | 4.1.3.38 | BHNFPM_00104 or BHNFPM_03037 | -
1-deoxy-D-xylulose 5-phosphate synthase | Glyceraldehyde 3-phosphate + H+ + Pyruvate => CO2 + 1-deoxy-D-xylulose 5-phosphate | cytosol | 2.2.1.7 | BHNFPM_02845 | -
1-deoxy-D-xylulose reductoisomerase | 1-deoxy-D-xylulose 5-phosphate + H+ + NADPH => 2-C-methyl-D-erythritol 4-phosphate + NADP+ | cytosol | 1.1.1.267 | BHNFPM_02063 | -
2-C-methyl-D-erythritol 4-phosphate cytidylyltransferase | 2-C-methyl-D-erythritol 4-phosphate + CTP + H+ => 4-(cytidine 5'-diphospho)-2-C-methyl-D-erythritol + Diphosphate | cytosol | 2.7.7.60 | BHNFPM_00133 | -
4-(cytidine 5'-diphospho)-2-C-methyl-D-erythritol kinase | 4-(cytidine 5'-diphospho)-2-C-methyl-D-erythritol + ATP => 2-phospho-4-(cytidine 5'-diphospho)-2-C-methyl-D-erythritol + ADP + H+ | cytosol | 2.7.1.148 | BHNFPM_00065 | -
2-C-methyl-D-erythritol 2,4-cyclodiphosphate synthase | 2-phospho-4-(cytidine 5'-diphospho)-2-C-methyl-D-erythritol => 2-C-methyl-D-erythritol 2,4-cyclodiphosphate + CMP | cytosol | 4.6.1.12 | BHNFPM_00134 | -
2C-methyl-D-erythritol 2,4 cyclodiphosphate dehydratase | 2-C-methyl-D-erythritol 2,4-cyclodiphosphate + NADH => 1-hydroxy-2-methyl-2-(E)-butenyl 4-diphosphate + H2O + NAD+ | cytosol | - | BHNFPM_02942 | -
1-hydroxy-2-methyl-2-(E)-butenyl 4-diphosphate reductase (dmpp) | 1-hydroxy-2-methyl-2-(E)-butenyl 4-diphosphate + H+ + NADH => Dimethylallyl diphosphate + H2O + NAD+ | cytosol | 1.17.1.2 | BHNFPM_02729 or BHNFPM_02954 | -
Dimethylallyltranstransferase | Dimethylallyl diphosphate + Isopentenyl diphosphate => Geranyl diphosphate + Diphosphate | cytosol | 2.5.1.1 | BHNFPM_02846 | -
Geranyltranstransferase | Geranyl diphosphate + Isopentenyl diphosphate => Farnesyl diphosphate + Diphosphate | cytosol | 2.5.1.10 | BHNFPM_02846 | -
Octaprenyl pyrophosphate synthase | Farnesyl diphosphate + 5 Isopentenyl diphosphate => All-trans-Octaprenyl diphosphate + 5 Diphosphate | cytosol | 2.5.1.90 | - | -
Isopentenyl-diphosphate D-isomerase | Isopentenyl diphosphate <=> Dimethylallyl diphosphate | cytosol | 5.3.3.2 | BHNFPM_02728 | -
1-hydroxy-2-methyl-2-(E)-butenyl 4-diphosphate reductase (ipdp) | 1-hydroxy-2-methyl-2-(E)-butenyl 4-diphosphate + H+ + NADH => H2O + Isopentenyl diphosphate + NAD+ | cytosol | 1.17.1.2 | BHNFPM_02729 or BHNFPM_02954 | -
Thiazole phosphate synthesis | ATP + L-Cysteine + 1-deoxy-D-xylulose 5-phosphate + L-Tyrosine => 4-Hydroxy-benzyl alcohol + 4-Methyl-5-(2-phosphoethyl)-thiazole + L-Alanine + AMP + CO2 + H2O + H+ + Diphosphate | cytosol | - | BHNFPM_02426 or BHNFPM_02427 or (BHNFPM_03059 and BHNFPM_03091) or (BHNFPM_02426 and BHNFPM_02427) | -
Thiamine-phosphate diphosphorylase | 2-Methyl-4-amino-5-hydroxymethylpyrimidine diphosphate + 4-Methyl-5-(2-phosphoethyl)-thiazole + H+ => Diphosphate + Thiamin monophosphate | cytosol | 2.5.1.3 | BHNFPM_01317 | -
Alanine transaminase | L-Alanine + Pyridoxal 5'-phosphate => Pyridoxamine 5'-phosphate + Pyruvate | cytosol | - | BHNFPM_01009 | -
Hypothetical enyme | H2O + Pyridoxamine 5'-phosphate => Phosphate + Pyridoxamine | cytosol | 3.1.3.74 | - | -
Dihydrofolate synthase | ATP + Dihydropteroate + L-Glutamate => ADP + 7,8-Dihydrofolate + H+ + Phosphate | cytosol | 6.3.2.12, 6.3.2.17 | BHNFPM_03123 | -
Dihydrofolate reductase | 7,8-Dihydrofolate + H+ + NADPH <=> NADP+ + 5,6,7,8-Tetrahydrofolate | cytosol | 1.5.1.3 | BHNFPM_02097 or BHNFPM_02624 | -
Glutamyl-tRNA synthetase | ATP + L-Glutamate + TRNA (Glu) => AMP + L-Glutamyl-tRNA(Glu) + Diphosphate | cytosol | 6.1.1.17, 6.1.1.24 | BHNFPM_00135 | -
Glutamyl-tRNA reductase | L-Glutamyl-tRNA(Glu) + H+ + NADPH => L-Glutamate 1-semialdehyde + NADP+ + TRNA (Glu) | cytosol | 1.2.1.70 | BHNFPM_03135 | -
Glutamate-1-semialdehyde aminotransferase | L-Glutamate 1-semialdehyde <=> 5-Amino-4-oxopentanoate | cytosol | 5.4.3.8 | BHNFPM_01495 or BHNFPM_03130 | -
Porphobilinogen synthase | 2 5-Amino-4-oxopentanoate => 2 H2O + H+ + Porphobilinogen | cytosol | 4.2.1.24 | BHNFPM_03131 | -
Hydroxymethylbilane synthase | H2O + 4 Porphobilinogen => Hydroxymethylbilane + 4 Ammonium | cytosol | 2.5.1.61, 4.3.1.8 | BHNFPM_03133 | -
Uroporphyrinogen-III synthase | Hydroxymethylbilane => H2O + Uroporphyrinogen III | cytosol | 4.2.1.75 | BHNFPM_03132 | -
Uroporphyrinogen decarboxylase (uroporphyrinogen III) | 4 H+ + Uroporphyrinogen III => 4 CO2 + Coproporphyrinogen III | cytosol | 4.1.1.37 | BHNFPM_01647 | -
Coproporphyrinogen oxidase (O2 required) | Coproporphyrinogen III + 2 H+ + O2 => 2 CO2 + 2 H2O + Protoporphyrinogen IX | cytosol | 1.3.3.3 | BHNFPM_01620 or BHNFPM_02987 or BHNFPM_02994 or BHNFPM_03315 | -
Protoporphyrinogen oxidase (aerobic) | 1.5 O2 + Protoporphyrinogen IX => 3 H2O + Protoporphyrin | cytosol | 1.3.3.4 | BHNFPM_01649 or BHNFPM_04167 | -
O-Phospho-4-hydroxy-L-threonine:2-oxoglutarate aminotransferase | L-Glutamate + 2-Oxo-3-hydroxy-4-phosphobutanoate <=> 2-Oxoglutarate + O-Phospho-4-hydroxy-L-threonine | cytosol | 2.6.1.52 | BHNFPM_03752 | -
D-alanine transaminase | D-Alanine + Pyridoxal 5'-phosphate => Pyridoxamine 5'-phosphate + Pyruvate | cytosol | - | BHNFPM_01009 | -
S-adenosylmethione:2-demthylmenaquinole methyltransferase (menaquinone 8) | 2-Demethylmenaquinol 8 + S-Adenosyl-L-methionine => S-Adenosyl-L-homocysteine + H+ + Menaquinol 8 | cytosol | 2.1.1.163 | BHNFPM_01240 or BHNFPM_03680 | -
S-adenosylmethione:2-demethylmenaquinone methyltransferase | 2-Demethylmenaquinone 8 + S-Adenosyl-L-methionine => S-Adenosyl-L-homocysteine + H+ + Menaquinone 8 | cytosol | - | BHNFPM_01099 or BHNFPM_01240 | -
5-amino-6-(5-phosphoribosylamino)uracil reductase | 5-Amino-6-(5'-phosphoribosylamino)uracil + H+ + NADPH => 5-Amino-6-(5'-phosphoribitylamino)uracil + NADP+ | cytosol | 1.1.1.193 | BHNFPM_02565 | -
Pyrimidine phosphatase | 5-Amino-6-(5'-phosphoribitylamino)uracil + H2O => 4-(1-D-Ribitylamino)-5-aminouracil + Phosphate | cytosol | 3.1.3.-, 3.1.3.104 | BHNFPM_02562 | -
Riboflavin synthase | 4-(1-D-Ribitylamino)-5-aminouracil + 3,4-dihydroxy-2-butanone 4-phosphate => 6,7-Dimethyl-8-(1-D-ribityl)lumazine + 2 H2O + Phosphate | cytosol | 2.5.1.78, 2.5.1.9 | BHNFPM_02562 or (BHNFPM_02562 and BHNFPM_02564) | -
Riboflavin synthase | 2 6,7-Dimethyl-8-(1-D-ribityl)lumazine => 4-(1-D-Ribitylamino)-5-aminouracil + Riboflavin C17H20N4O6 | cytosol | 2.5.1.9 | BHNFPM_02562 or (BHNFPM_02562 and BHNFPM_02564) | -
Riboflavin kinase | ATP + Riboflavin C17H20N4O6 => ADP + FMN C17H19N4O9P + H+ | cytosol | 2.7.1.26 | BHNFPM_02075 | -
FMN adenylyltransferase | ATP + FMN C17H19N4O9P + H+ => FAD + Diphosphate | cytosol | 2.7.7.2 | BHNFPM_02075 | -
FMN reductase | FMN C17H19N4O9P + H+ + NADH => Reduced FMN + NAD+ | cytosol | 1.5.1.-, 1.5.1.36, 1.5.1.39, 1.5.1.41, 1.5.1.42 | BHNFPM_03833 | -
FMN reductase | FMN C17H19N4O9P + H+ + NADPH => Reduced FMN + NADP+ | cytosol | 1.5.1.-, 1.5.1.38, 1.5.1.39 | BHNFPM_01577 or BHNFPM_03538 | -
Aspartate 1-decarboxylase | L-Aspartate + H+ => Beta-Alanine + CO2 | cytosol | 4.1.1.11, 4.1.1.15 | BHNFPM_02684 or BHNFPM_03627 | -
Pantothenate synthase | Beta-Alanine + ATP + (R)-Pantoate => AMP + H+ + (R)-Pantothenate + Diphosphate | cytosol | 6.3.2.1 | BHNFPM_02685 | -
Pantothenate kinase | ATP + (R)-Pantothenate => D-4'-Phosphopantothenate + ADP + H+ | cytosol | 2.7.1.33 | BHNFPM_00091 | -
L-aspartate oxidase | L-Aspartate + O2 => Hydrogen peroxide + H+ + Iminoaspartate | cytosol | 1.4.3.16 | BHNFPM_03090 | -
Quinolinate synthase | Dihydroxyacetone phosphate + Iminoaspartate => 2 H2O + Phosphate + Quinolinate | cytosol | 2.5.1.72 | BHNFPM_03088 | -
Nicotinate-nucleotide diphosphorylase (carboxylating) | 2 H+ + 5-Phospho-alpha-D-ribose 1-diphosphate + Quinolinate => CO2 + Nicotinate D-ribonucleotide + Diphosphate | cytosol | 2.4.2.19 | BHNFPM_03089 | -
Biotin synthase | Dethiobiotin + 2 Sulfur <=> Biotin + Hydrogen sulfide | cytosol | 2.8.1.6 | BHNFPM_02987 | -
3,4-Dihydroxy-2-butanone-4-phosphate synthase | D-Ribulose 5-phosphate => 3,4-dihydroxy-2-butanone 4-phosphate + Formate | cytosol | 4.1.99.12 | BHNFPM_02563 | -
Erythrose 4-phosphate dehydrogenase | D-Erythrose 4-phosphate + H2O + NAD+ <=> 4-Phospho-D-erythronate + 2 H+ + NADH | cytosol | 1.2.1.72 | - | -
Erythronate 4-phosphate (4per) dehydrogenase | 4-Phospho-D-erythronate + NAD+ <=> H+ + NADH + 2-Oxo-3-hydroxy-4-phosphobutanoate | cytosol | 1.1.1.290 | - | -
Glutathione oxidoreductase | Oxidized glutathione + H+ + NADPH <=> 2 Reduced glutathione + NADP+ | cytosol | 1.8.1.7 | BHNFPM_00322 or BHNFPM_03304 | -
Glutathione hydralase (periplasmic) | Reduced glutathione + H2O => Cys Gly + L-Glutamate | periplasm | 3.4.19.13 | - | -
GTP cyclohydrolase I | GTP + H2O => 2-Amino-4-hydroxy-6-(erythro-1,2,3-trihydroxypropyl)dihydropteridine triphosphate + Formate + H+ | cytosol | 3.5.4.16 | BHNFPM_02717 | -
Dihydroneopterin triphosphate pyrophosphatase | 2-Amino-4-hydroxy-6-(erythro-1,2,3-trihydroxypropyl)dihydropteridine triphosphate + H2O => Dihydroneopterin monophosphate + H+ + Diphosphate | cytosol | 3.6.1.67 | BHNFPM_01143 or BHNFPM_01260 or BHNFPM_02626 or BHNFPM_02751 or BHNFPM_03577 | -
Dihydroneopterin monophosphate dephosphorylase | Dihydroneopterin monophosphate + H2O => Dihydroneopterin + Phosphate | cytosol | 3.6.1.- | BHNFPM_01260 or BHNFPM_02751 | -
GTP diphosphokinase | ATP + GTP => AMP + Guanosine 3'-diphosphate 5'-triphosphate + H+ | cytosol | 2.7.6.5 | BHNFPM_03068 | -
Guanosine 3'-diphosphate 5'-triphosphate 3'-diphosphatase | Guanosine 3'-diphosphate 5'-triphosphate + H2O => GTP + Diphosphate | cytosol | 3.1.7.2 | - | -
Hydroxyethylthiazole kinase | 4-Methyl-5-(2-hydroxyethyl)-thiazole + ATP => 4-Methyl-5-(2-phosphoethyl)-thiazole + ADP + H+ | cytosol | 2.7.1.50 | BHNFPM_01316 | -
Hydroxymethylpyrimidine kinase (ATP) | 4-Amino-5-hydroxymethyl-2-methylpyrimidine + ATP => 4-Amino-2-methyl-5-phosphomethylpyrimidine + ADP + H+ | cytosol | 2.7.1.49 | BHNFPM_02424 or BHNFPM_04219 | -
Phosphomethylpyrimidine kinase | 4-Amino-2-methyl-5-phosphomethylpyrimidine + ATP => 2-Methyl-4-amino-5-hydroxymethylpyrimidine diphosphate + ADP | cytosol | 2.7.4.7 | BHNFPM_02424 or BHNFPM_04219 | -
2-Methyl-4-amino-5-hydroxymethylpyrimidine diphosphatase | 2-Methyl-4-amino-5-hydroxymethylpyrimidine diphosphate + H2O => 4-Amino-2-methyl-5-phosphomethylpyrimidine + H+ + Phosphate | cytosol | - | BHNFPM_01143 | -
Isochorismate synthase | Chorismate <=> Isochorismate | cytosol | 5.4.4.2 | BHNFPM_03359 | -
Isochorismatase | H2O + Isochorismate => 2,3-Dihydro-2,3-dihydroxybenzoate + Pyruvate | cytosol | 3.3.2.1 | BHNFPM_00029 or BHNFPM_00737 | -
2,3-dihydro-2,3-dihydroxybenzoate dehydrogenase | 2,3-Dihydro-2,3-dihydroxybenzoate + NAD+ <=> 2,3-Dihydroxybenzoate + H+ + NADH | cytosol | 1.3.1.28 | BHNFPM_02421 or BHNFPM_04400 | -
Lipoyl-adenylate protein ligase | Lipoyl-AMP => AMP + Lipoate (protein bound) | cytosol | - | BHNFPM_01654 | -
L threonine kinase | ATP + L-Threonine => ADP + H+ + L-Threonine O-3-phosphate | cytosol | 2.7.1.177 | BHNFPM_00087 or BHNFPM_01011 or BHNFPM_01984 | -
3-methyl-2-oxobutanoate hydroxymethyltransferase | 3-Methyl-2-oxobutanoate + H2O + 5,10-Methylenetetrahydrofolate => 2-Dehydropantoate + 5,6,7,8-Tetrahydrofolate | cytosol | 2.1.2.11 | BHNFPM_02686 | -
2-dehydropantoate 2-reductase | 2-Dehydropantoate + H+ + NADPH => NADP+ + (R)-Pantoate | cytosol | 1.1.1.169 | BHNFPM_01929 or BHNFPM_02869 | -
NAD diphosphatase | H2O + NAD+ => AMP + 2 H+ + NMN | cytosol | 3.6.1.22, 3.6.1.9 | BHNFPM_00808 or BHNFPM_01454 or BHNFPM_02273 or BHNFPM_02955 | -
Nicotinamide-nucleotide adenylyltransferase | ATP + H+ + NMN => NAD+ + Diphosphate | cytosol | 2.7.7.1, 2.7.7.18 | BHNFPM_03009 or BHNFPM_03992 | -
Nicotinamide-nucleotide amidase | H2O + NMN => Ammonium + Nicotinate D-ribonucleotide | cytosol | 3.5.1.42 | BHNFPM_02102 | -
NMN nucleosidase | H2O + NMN => H+ + Nicotinamide + Alpha-D-Ribose 5-phosphate | cytosol | 3.2.2.14 | BHNFPM_01772 | -
Nicotinamidase | H2O + Nicotinamide => Nicotinate + Ammonium | cytosol | 3.5.1.19 | BHNFPM_02452 or BHNFPM_03182 or BHNFPM_03994 | -
NAD kinase | ATP + NAD+ => ADP + H+ + NADP+ | cytosol | 2.7.1.23 | BHNFPM_01742 or BHNFPM_03242 | -
NAD nucleosidase | H2O + NAD+ => ADPribose + H+ + Nicotinamide | cytosol | 3.2.2.5, 3.2.2.6, 3.5.1.- | - | -
NAD synthase (nh3) | ATP + Deamino-NAD+ + Ammonium => AMP + H+ + NAD+ + Diphosphate | cytosol | 6.3.1.5, 6.3.5.1 | BHNFPM_00406 or BHNFPM_03047 | -
Phosphopantothenoylcysteine decarboxylase | N-((R)-4-Phosphopantothenoyl)-L-cysteine + H+ => CO2 + Pantetheine 4'-phosphate | cytosol | 4.1.1.36 | BHNFPM_01978 | -
Pantetheine-phosphate adenylyltransferase | ATP + H+ + Pantetheine 4'-phosphate => Dephospho-CoA + Diphosphate | cytosol | 2.7.7.3 | BHNFPM_01916 | -
Dephospho-CoA kinase | ATP + Dephospho-CoA => ADP + CoA + H+ | cytosol | 2.7.1.24 | BHNFPM_03199 | -
Pyridoxal 5-phosphate phosphatase | H2O + Pyridoxal 5'-phosphate => Phosphate + Pyridoxal | cytosol | 3.1.3.74 | BHNFPM_01471 or BHNFPM_01705 or BHNFPM_03846 | -
Ribosylnicotinamide kinase | ATP + N Ribosylnicotinamide => ADP + H+ + NMN | cytosol | 2.7.1.22 | BHNFPM_03992 | -
O-succinylbenzoate-CoA synthase | 2-Succinyl-6-hydroxy-2,4-cyclohexadiene-1-carboxylate => H2O + O-Succinylbenzoate | cytosol | 4.2.1.113 | BHNFPM_03354 | -
O-succinylbenzoate-CoA ligase | ATP + CoA + O-Succinylbenzoate => AMP + Diphosphate + O-Succinylbenzoyl-CoA | cytosol | 6.2.1.26 | BHNFPM_03355 | -
1,4-dihydroxy-2-napthoyl-CoA synthase | H+ + O-Succinylbenzoyl-CoA => 1,4-dihydroxy-2-napthoyl-CoA + H2O | cytosol | - | BHNFPM_03356 | -
1,4-dihydroxy-2-napthoyl-CoA thioesterase | 1,4-dihydroxy-2-napthoyl-CoA + H2O => CoA + 1,4-Dihydroxy-2-naphthoate + H+ | cytosol | - | BHNFPM_02348 or BHNFPM_03458 | -
Naphthoate synthase | O-Succinylbenzoyl-CoA => CoA + 1,4-Dihydroxy-2-naphthoate | cytosol | 4.1.3.36 | BHNFPM_03356 | -
Thiamin pyrophosphatase | H2O + Thiamine diphosphate => H+ + Phosphate + Thiamin monophosphate | cytosol | 3.6.1.-, 3.6.1.15 | BHNFPM_01143 | -